One subsystem of Morganella_morganii_subsp_morganii_KT (opencobra/cobratoolbox), a genome-scale metabolic model of Morganella morganii: 6 reactions and 6 genes.

1. 2-dehydro-3-deoxy-6-phosphogalactonate aldolase, EC 4.1.2.21, 4.1.2.55
   2-Dehydro-3-deoxy-D-galactonate 6-phosphate <-> pyruvate + Glyceraldehyde 3-phosphate  (cytosol)
   Genes: g.24411.CDS.1059

2. Tagatose-bisphosphate aldolase, EC 4.1.2.40
   D-Tagatose 1,6-biphosphate <-> Dihydroxyacetone phosphate + Glyceraldehyde 3-phosphate  (cytosol)
   Genes: g.24411.CDS.2700

3. galactokinase
   ATP + D-Galactose -> proton + ADP + (2R,3R,4S,5R,6R)-3,4,5-trihydroxy-6-(hydroxymethyl)oxan-2-yl phosphate  (cytosol)
   Genes: g.24411.CDS.3410

4. galactose-1-phosphate uridylyltransferase, EC 2.7.7.10, 2.7.7.64
   proton + UTP + (2R,3R,4S,5R,6R)-3,4,5-trihydroxy-6-(hydroxymethyl)oxan-2-yl phosphate <-> Diphosphate + UDP-D-galactose(2-)  (cytosol)
   Genes: g.24411.CDS.3498

5. UDPglucose 4-epimerase, EC 5.1.3.2
   UDPglucose <-> UDP-D-galactose(2-)  (cytosol)
   Genes: g.24411.CDS.3219

6. UTP-glucose-1-phosphate uridylyltransferase
   proton + UTP + D-Glucose 1-phosphate <-> Diphosphate + UDPglucose  (cytosol)
   Genes: g.24411.CDS.3328

Genes: g.24411.CDS.1059, g.24411.CDS.3410, g.24411.CDS.3498, g.24411.CDS.3328, g.24411.CDS.2700, g.24411.CDS.3219

Subsystem: Galactose metabolism